RAW264_7_v2 (chebaleksandr/MACROPHAGE_BI_2018): beta-Alanine metabolism
Organism: Mus musculus
5 reactions and 9 genes.

1. 3-Aminopropanoate:2-oxoglutarate aminotransferase (m) (APAT2rm), EC 2.6.1.19, 2.6.1.55
   2-Oxoglutarate + beta-Alanine <=> L-Glutamate + Malonate semialdehyde  (mitochondrion)
   Genes: (Abat) or (Abat)

2. Spermidine:(acceptor) oxidoreductase (SPMDOX)
   H2O + O2 + Spermidine => 1;3-Diaminopropane + 4-Aminobutanal + Hydrogen peroxide  (cytoplasm)

3. 1,3-Diaminopropane:oxygen oxidoreductase (deaminating) (13DAMPPOX)
   1;3-Diaminopropane + H2O + O2 => beta-Aminopropion aldehyde + Hydrogen peroxide + Ammonium  (cytoplasm)
   Genes: (Aoc3) or (Aoc1) or (Aoc2) or (Aoc2)

4. Beta-Aminopropion aldehyde NAD+ oxidoreductase (BAMPPALDOX)
   beta-Aminopropion aldehyde + H2O + NAD+ => beta-Alanine + 2 H+ + NADH  (cytoplasm)
   Genes: (Aldh1a2) or (Aldh7a1) or (Aldh1a1) or (Aldh3a2) or (Aldh1a2) or (Aldh9a1) or (Aldh1a2)

5. Aminobutyraldehyde dehydrogenase (ABUTD), EC 1.2.1.-, 1.2.1.19, 1.2.1.3
   4-Aminobutanal + H2O + NAD+ => 4-Aminobutanoate + 2 H+ + NADH  (cytoplasm)
   Genes: Aldh9a1